Cardiolipin Biosynthesis CL(i-12:0/a-15:0/i-22:0/i-22:0) (SMP0050072, PW050980)

Organism: Homo sapiens
Category: Disease

Summary:
Cardiolipin (CL) is an important component of the inner mitochondrial membrane where it constitutes about 20% of the total lipid composition. It is essential for the optimal function of numerous enzymes that are involved in mitochondrial energy metabolism. (Wikipedia) Cardiolipin biosynthesis occurs mainly in the mitochondria, but there also exists an alternative synthesis route for CDP-diacylglycerol that takes place in the endoplasmic reticulum. This second route may supplement this pathway. All membrane-localized enzymes are coloured dark green in the image. First, dihydroxyacetone phosphate (or glycerone phosphate) from glycolysis is used by the cytosolic enzyme glycerol-3-phosphate dehydrogenase [NAD(+)] to synthesize sn-glycerol 3-phosphate. Second, the mitochondrial outer membrane enzyme glycerol-3-phosphate acyltransferase esterifies an acyl-group to the sn-1 position of sn-glycerol 3-phosphate to form 1-acyl-sn-glycerol 3-phosphate (lysophosphatidic acid or LPA). Third, the enzyme 1-acyl-sn-glycerol-3-phosphate acyltransferase converts LPA into phosphatidic acid (PA or 1,2-diacyl-sn-glycerol 3-phosphate) by esterifying an acyl-group to the sn-2 position of the glycerol backbone. PA is then transferred to the inner mitochondrial membrane to continue cardiolipin synthesis. Fourth, magnesium-dependent phosphatidate cytidylyltransferase catalyzes the conversion of PA into CDP-diacylglycerol. Fifth, CDP-diacylglycerol--glycerol-3-phosphate 3-phosphatidyltransferase synthesizes phosphatidylglycerophosphate (PGP). Sixth, phosphatidylglycerophosphatase and protein-tyrosine phosphatase dephosphorylates PGP to form phosphatidylglycerol (PG). Last, cardiolipin synthase catalyzes the synthesis of cardiolipin by transferring a phosphatidyl group from a second CDP-diacylglycerol to PG. It requires a divalent metal cation cofactor. Newly synthesized cardiolipins undergo remodeling, a process carried out by the enzyme tafazzin. A mutated tafazzin gene disrupts this post-synthetic remodeling and causes Barth syndrome (BTHS), an X-linked human disease (PMID: 16973164). BTHS patients seem to lack acyl specificity and consequently, many potential cardiolipin species can exist (PMID: 16226238).

Steps:
1. NADH + Dihydroxyacetone phosphate + Hydrogen Ion => NAD + Glycerol 3-phosphate; catalyst: Glycerol-3-phosphate dehydrogenase [NAD(+)], cytoplasmic (GPD1)
2. Isododecanoyl-CoA + Glycerol 3-phosphate => Coenzyme A + LPA(i-12:0/0:0); catalyst: Glycerol-3-phosphate acyltransferase 1, mitochondrial (GPAM)
3. LPA(i-12:0/0:0) + Anteisopentadecanoyl-CoA => Coenzyme A + PA(i-12:0/a-15:0); catalyst: 1-acyl-sn-glycerol-3-phosphate acyltransferase epsilon (AGPAT5)
4. Cytidine triphosphate + PA(i-12:0/a-15:0) => CDP-DG(i-12:0/a-15:0) + Pyrophosphate; catalyst: Phosphatidate cytidylyltransferase 2 (CDS2); EC 2.7.7.41
5. CDP-DG(i-12:0/a-15:0) + Glycerol 3-phosphate => Cytidine monophosphate + PGP(i-12:0/a-15:0); catalyst: CDP-diacylglycerol--glycerol-3-phosphate 3-phosphatidyltransferase, mitochondrial (PGS1); EC 2.7.8.5
6. Water + PGP(i-12:0/a-15:0) => PG(i-12:0/a-15:0) + Phosphate; catalyst: Phosphatidylglycerophosphatase and protein-tyrosine phosphatase 1 (PTPMT1)
7. PG(i-12:0/a-15:0) + CDP-DG(i-22:0/i-22:0) => Cytidine monophosphate + CL(i-12:0/a-15:0/i-22:0/i-22:0); catalyst: Cardiolipin synthase (CRLS1)

Linked pathways:
Glycolysis via Dihydroxyacetone phosphate

Proteins:
Phosphatidate cytidylyltransferase 2 (CDS2, O95674); Cardiolipin synthase (CRLS1, Q9UJA2); CDP-diacylglycerol--glycerol-3-phosphate 3-phosphatidyltransferase, mitochondrial (PGS1, Q32NB8); Glycerol-3-phosphate acyltransferase 1, mitochondrial (GPAM, Q9HCL2); Glycerol-3-phosphate dehydrogenase [NAD(+)], cytoplasmic (GPD1, P21695); Phosphatidylglycerophosphatase and protein-tyrosine phosphatase 1 (PTPMT1, Q8WUK0); 1-acyl-sn-glycerol-3-phosphate acyltransferase epsilon (AGPAT5, Q9NUQ2)

Metabolites:
Anteisopentadecanoyl-CoA; CDP-DG(i-12:0/a-15:0); CDP-DG(i-22:0/i-22:0); CL(i-12:0/a-15:0/i-22:0/i-22:0); Coenzyme A; Cytidine monophosphate; Cytidine triphosphate; Dihydroxyacetone phosphate; Glycerol 3-phosphate; Hydrogen Ion; Isododecanoyl-CoA; LPA(i-12:0/0:0); NAD; NADH; PA(i-12:0/a-15:0); PG(i-12:0/a-15:0); PGP(i-12:0/a-15:0); Phosphate; Pyrophosphate; Water

References:
PMID 16678169, PMID 21173190, PMID 22409430, PMID 18238778, PMID 16460752, PMID 24549054, PMID 7772607, PMID 14702039, PMID 17974005